# Metabolic pathways - Bacillus sp. S3 (part 3 of 8)
KEGG pathway baca01100
Organism: Bacillus sp. S3 (Prokaryotes > Bacteria > Bacilli > Bacillus)
Projected from a reference pathway through KEGG orthologs, so not all of it need apply to this organism.

Pyrimidine degradation, uracil => beta-alanine, thymine => 3-aminoisobutanoate (module M00046, complete in this genome):
3. 3-Ureidopropionate <=> beta-Alanine. 3-Ureidopropionate + H2O <=> beta-Alanine + CO2 + Ammonia (R00905, EC 3.5.1.6). Catalysed by beta-ureidopropionase / N-carbamoyl-L-amino-acid hydrolase: FAY30_03030, FAY30_25650.
4. New starting compound: Thymine <=> (R)-5,6-Dihydrothymine. (R)-5,6-Dihydrothymine + NAD+ <=> Thymine + NADH + H+ (R11026, EC 1.3.1.1). Catalysed by dihydropyrimidine dehydrogenase (NAD+) subunit PreT: FAY30_13360; dihydropyrimidine dehydrogenase (NAD+) subunit PreA: preA.
5. (R)-5,6-Dihydrothymine <=> (R)-3-Ureidoisobutyrate. (R)-5,6-Dihydrothymine + H2O <=> (R)-3-Ureidoisobutyrate (R03055, EC 3.5.2.2). Catalysed by dihydropyrimidinase: hydA.
6. (R)-3-Ureidoisobutyrate <=> (R)-3-Amino-2-methylpropanoate. (R)-3-Ureidoisobutyrate + H2O <=> (R)-3-Amino-2-methylpropanoate + CO2 + Ammonia (R04666, EC 3.5.1.6). Catalysed by beta-ureidopropionase / N-carbamoyl-L-amino-acid hydrolase: FAY30_03030, FAY30_25650.

Glyoxylate cycle (module M00012, complete in this genome):
1. Acetyl-CoA + Oxaloacetate <=> Citrate. Reaction R00351 (FAY30_05240, citZ), as in step 1 of module M00010.
2. Citrate <=> cis-Aconitate. Reaction R01325 (acnA), as in step 2 of module M00010.
3. cis-Aconitate <=> Isocitrate. Reaction R01900 (acnA), as in step 2 of module M00010.
4. Isocitrate <=> Glyoxylate. Isocitrate <=> Succinate + Glyoxylate (R00479, EC 4.1.3.1). Catalysed by isocitrate/methylisocitrate lyase: aceA (FAY30_02095).
5. Acetyl-CoA + Glyoxylate <=> (S)-Malate. (S)-Malate + CoA <=> Acetyl-CoA + H2O + Glyoxylate (R00472, EC 2.3.3.9). Catalysed by malate synthase: aceB (FAY30_02090).
6. (S)-Malate <=> Oxaloacetate. Reaction R00342 (mdh), as in step 7 of module M00011.

Guanine ribonucleotide biosynthesis, IMP => GDP,GTP (module M00050, complete in this genome):
1. IMP <=> Xanthosine 5'-phosphate. IMP + NAD+ + H2O <=> Xanthosine 5'-phosphate + NADH + H+ (R01130, EC 1.1.1.205). Catalysed by IMP dehydrogenase: guaB (FAY30_00070).
2. Xanthosine 5'-phosphate <=> GMP. ATP + Xanthosine 5'-phosphate + Ammonia <=> AMP + Diphosphate + GMP (R01230, EC 6.3.5.2). Catalysed by GMP synthase (glutamine-hydrolysing): guaA (FAY30_01840). Alternatively: ATP + Xanthosine 5'-phosphate + L-Glutamine + H2O <=> AMP + Diphosphate + GMP + L-Glutamate (R01231, EC 6.3.5.2). Catalysed by GMP synthase (glutamine-hydrolysing): guaA.
3. GMP <=> GDP. ATP + GMP <=> ADP + GDP (R00332, EC 2.7.4.8). Catalysed by guanylate kinase: FAY30_03630, FAY30_08905.
4. GDP <=> GTP. ATP + GDP <=> ADP + GTP (R00330, EC 2.7.4.6). Catalysed by nucleoside-diphosphate kinase: FAY30_15985.

Pyrimidine ribonucleotide biosynthesis, UMP => UDP/UTP,CDP/CTP (module M00052, complete in this genome):
1. UMP <=> UDP. ATP + UMP <=> ADP + UDP (R00158, EC 2.7.4.22). Catalysed by uridylate kinase: FAY30_09190.
2. UDP <=> UTP. ATP + UDP <=> ADP + UTP (R00156, EC 2.7.4.6). Catalysed by nucleoside-diphosphate kinase: FAY30_15985.
3. UTP <=> CTP. ATP + UTP + Ammonia <=> ADP + Orthophosphate + CTP (R00571, EC 6.3.4.2). Catalysed by CTP synthase: FAY30_25095. Alternatively: ATP + UTP + L-Glutamine + H2O <=> ADP + Orthophosphate + CTP + L-Glutamate (R00573, EC 6.3.4.2). Catalysed by CTP synthase: FAY30_25095.
4. CTP <=> CDP. ATP + CDP <=> ADP + CTP (R00570, EC 2.7.4.6). Catalysed by nucleoside-diphosphate kinase: FAY30_15985.

NAD biosynthesis, aspartate => quinolinate => NAD (module M00115, complete in this genome):
1. L-Aspartate <=> Iminoaspartate. L-Aspartate + Oxygen <=> Iminoaspartate + Hydrogen peroxide (R00481, EC 1.4.3.16). Catalysed by L-aspartate oxidase: nadB (FAY30_04210).
2. Iminoaspartate <=> Quinolinate. Quinolinate + 2 H2O + Orthophosphate <=> Iminoaspartate + Glycerone phosphate (R04292, EC 2.5.1.72). Catalysed by quinolinate synthase: nadA (FAY30_04220).
3. Quinolinate <=> Nicotinate D-ribonucleotide. Nicotinate D-ribonucleotide + Diphosphate + CO2 <=> Quinolinate + 5-Phospho-alpha-D-ribose 1-diphosphate (R03348, EC 2.4.2.19). Catalysed by nicotinate-nucleotide pyrophosphorylase (carboxylating): nadC (FAY30_04215).
4. Nicotinate D-ribonucleotide <=> Deamino-NAD+. ATP + Nicotinate D-ribonucleotide <=> Diphosphate + Deamino-NAD+ (R03005, EC 2.7.7.18). Catalysed by nicotinate-nucleotide adenylyltransferase: FAY30_17395.
5. Deamino-NAD+ <=> NAD+. ATP + Deamino-NAD+ + Ammonia <=> AMP + Diphosphate + NAD+ (R00189, EC 6.3.1.5). Catalysed by NAD+ synthase: nadE (FAY30_20050).

Pantothenate biosynthesis, valine/L-aspartate => pantothenate (module M00119, complete in this genome):
1. L-Valine <=> 3-Methyl-2-oxobutanoic acid. Reaction R01214 (FAY30_03685, ilvE), as in step 5 of module M00019.
2. 3-Methyl-2-oxobutanoic acid <=> 2-Dehydropantoate. 5,10-Methylenetetrahydrofolate + 3-Methyl-2-oxobutanoic acid + H2O <=> Tetrahydrofolate + 2-Dehydropantoate (R01226, EC 2.1.2.11). Catalysed by 3-methyl-2-oxobutanoate hydroxymethyltransferase: panB (FAY30_15860).
3. 2-Dehydropantoate <=> (R)-Pantoate. (R)-Pantoate + NADP+ <=> 2-Dehydropantoate + NADPH + H+ (R02472, EC 1.1.1.169). Catalysed by 2-dehydropantoate 2-reductase: FAY30_08660.
4. New starting compound: L-Aspartate <=> beta-Alanine. L-Aspartate <=> beta-Alanine + CO2 (R00489, EC 4.1.1.11). Catalysed by aspartate 1-decarboxylase: panD (FAY30_15850).
5. (R)-Pantoate + beta-Alanine <=> Pantothenate. ATP + (R)-Pantoate + beta-Alanine <=> AMP + Diphosphate + Pantothenate (R02473, EC 6.3.2.1). Catalysed by pantoate--beta-alanine ligase: FAY30_15855.

Pentose phosphate pathway, non-oxidative phase, fructose-6P => ribose-5P (module M00007, complete in this genome):
1. D-Fructose 6-phosphate + D-Glyceraldehyde 3-phosphate <=> D-Erythrose 4-phosphate + D-Xylulose 5-phosphate (R01067, EC 2.2.1.1). Catalysed by transketolase: tkt (FAY30_09635).
2. D-Erythrose 4-phosphate + D-Fructose 6-phosphate <=> Sedoheptulose 7-phosphate + D-Glyceraldehyde 3-phosphate. Sedoheptulose 7-phosphate + D-Glyceraldehyde 3-phosphate <=> D-Erythrose 4-phosphate + D-Fructose 6-phosphate (R08575, EC 2.2.1.2). Catalysed by transaldolase: fsa (FAY30_25075).
3. Sedoheptulose 7-phosphate + D-Glyceraldehyde 3-phosphate <=> D-Ribose 5-phosphate + D-Xylulose 5-phosphate (R01641, EC 2.2.1.1). Catalysed by transketolase: tkt.
4. D-Xylulose 5-phosphate <=> D-Ribulose 5-phosphate. D-Ribulose 5-phosphate <=> D-Xylulose 5-phosphate (R01529, EC 5.1.3.1). Catalysed by ribulose-phosphate 3-epimerase: FAY30_08960, rpe (FAY30_22690), rpe (FAY30_23575).
5. D-Ribulose 5-phosphate <=> D-Ribose 5-phosphate. D-Ribose 5-phosphate <=> D-Ribulose 5-phosphate (R01056, EC 5.3.1.6). Catalysed by ribose 5-phosphate isomerase A: rpiA (FAY30_09700); ribose 5-phosphate isomerase B: FAY30_13295, rpiB (FAY30_24990).

Coenzyme A biosynthesis, pantothenate => CoA (module M00120, complete in this genome):
1. Pantothenate <=> D-4'-Phosphopantothenate. ATP + Pantothenate <=> ADP + D-4'-Phosphopantothenate (R03018, EC 2.7.1.33). Catalysed by type III pantothenate kinase: FAY30_00410.
2. D-4'-Phosphopantothenate <=> (R)-4'-Phosphopantothenoyl-L-cysteine. CTP + D-4'-Phosphopantothenate + L-Cysteine <=> CMP + Diphosphate + (R)-4'-Phosphopantothenoyl-L-cysteine (R04231, EC 6.3.2.5). Catalysed by phosphopantothenoylcysteine decarboxylase / phosphopantothenate---cysteine ligase: coaBC (FAY30_08915).
3. (R)-4'-Phosphopantothenoyl-L-cysteine <=> Pantetheine 4'-phosphate. (R)-4'-Phosphopantothenoyl-L-cysteine <=> Pantetheine 4'-phosphate + CO2 (R03269, EC 4.1.1.36). Catalysed by phosphopantothenoylcysteine decarboxylase / phosphopantothenate---cysteine ligase: coaBC.
4. Pantetheine 4'-phosphate <=> Dephospho-CoA. ATP + Pantetheine 4'-phosphate <=> Diphosphate + Dephospho-CoA (R03035, EC 2.7.7.3). Catalysed by pantetheine-phosphate adenylyltransferase: coaD (FAY30_08595).
5. Dephospho-CoA <=> CoA. ATP + Dephospho-CoA <=> ADP + CoA (R00130, EC 2.7.1.24). Catalysed by dephospho-CoA kinase: FAY30_18235.

Dissimilatory nitrate reduction, nitrate => ammonia (module M00530, complete in this genome):
1. Nitrate <=> Nitrite. Nitrite + Acceptor + H2O <=> Nitrate + Reduced acceptor (R00798, EC 1.7.99.-). Catalysed by nitrate reductase / nitrite oxidoreductase, alpha subunit: FAY30_14895; nitrate reductase / nitrite oxidoreductase, beta subunit: narH (FAY30_14890); nitrate reductase gamma subunit: narI (FAY30_14880); nitrate reductase (cytochrome): napA (FAY30_11115). Alternatively: Nitrate + Hydroquinone <=> Nitrite + Quinone + H2O (R09497, EC 1.7.5.1). Catalysed by nitrate reductase / nitrite oxidoreductase, alpha subunit: FAY30_14895; nitrate reductase / nitrite oxidoreductase, beta subunit: narH; nitrate reductase gamma subunit: narI. Alternatively: 2 Ferrocytochrome + Nitrate <=> 2 Ferricytochrome + Nitrite + H2O (R03071, EC 1.9.6.1). Catalysed by nitrate reductase (cytochrome): napA.
2. Nitrite <=> Ammonia. Ammonia + 3 NAD+ + 2 H2O <=> Nitrite + 3 NADH + 3 H+ (R00787, EC 1.7.1.4). Catalysed by nitrite reductase [NAD(P)H] small subunit: nirD (FAY30_02065); nitrite reductase [NAD(P)H] large subunit: FAY30_02060. Alternatively: Ammonia + 2 H2O + 6 Ferricytochrome c <=> Nitrite + 6 Ferrocytochrome c + 6 H+ (R05712, EC 1.7.2.2). Catalysed by nitrite reductase (cytochrome c-552): FAY30_18795.

Galacturonate degradation, bacteria, galacturonate => pyruvate + glyceraldehyde-3P (module M00631, complete in this genome):
1. D-Galacturonate <=> D-Tagaturonate (R01983, EC 5.3.1.12). Catalysed by glucuronate isomerase: uxaC (FAY30_24010).
2. D-Tagaturonate <=> D-Altronate. D-Altronate + NAD+ <=> D-Tagaturonate + NADH + H+ (R02555, EC 1.1.1.58). Catalysed by tagaturonate reductase: FAY30_24005.
3. D-Altronate <=> 2-Dehydro-3-deoxy-D-gluconate. D-Altronate <=> 2-Dehydro-3-deoxy-D-gluconate + H2O (R01540, EC 4.2.1.7). Catalysed by altronate hydrolase: FAY30_24000; altronate dehydratase small subunit: FAY30_26760; altronate dehydratase large subunit: FAY30_26755.
4. 2-Dehydro-3-deoxy-D-gluconate <=> 2-Dehydro-3-deoxy-6-phospho-D-gluconate. ATP + 2-Dehydro-3-deoxy-D-gluconate <=> ADP + 2-Dehydro-3-deoxy-6-phospho-D-gluconate (R01541, EC 2.7.1.45). Catalysed by 2-dehydro-3-deoxygluconokinase: FAY30_24030.
5. 2-Dehydro-3-deoxy-6-phospho-D-gluconate <=> Pyruvate + D-Glyceraldehyde 3-phosphate. 2-Dehydro-3-deoxy-6-phospho-D-gluconate <=> D-Glyceraldehyde 3-phosphate + Pyruvate (R05605, EC 4.1.2.14). Catalysed by 2-dehydro-3-deoxyphosphogluconate aldolase / (4S)-4-hydroxy-2-oxoglutarate aldolase: FAY30_24035, FAY30_26675.

Molybdenum cofactor biosynthesis, GTP => molybdenum cofactor (module M00880, complete in this genome):
1. GTP <=> (8S)-3',8-Cyclo-7,8-dihydroguanosine 5'-triphosphate. GTP + S-Adenosyl-L-methionine + Reduced acceptor <=> (8S)-3',8-Cyclo-7,8-dihydroguanosine 5'-triphosphate + 5'-Deoxyadenosine + L-Methionine + Acceptor (R09394, EC 4.1.99.22). Catalysed by GTP 3',8-cyclase: moaA (FAY30_07495).
2. (8S)-3',8-Cyclo-7,8-dihydroguanosine 5'-triphosphate <=> Precursor Z. (8S)-3',8-Cyclo-7,8-dihydroguanosine 5'-triphosphate + H2O <=> Precursor Z + Diphosphate (R11372, EC 4.6.1.17). Catalysed by cyclic pyranopterin monophosphate synthase: moaC (FAY30_01585).
3. Precursor Z <=> Molybdopterin. Precursor Z + 2 Thiocarboxy-[sulfur-carrier protein] <=> Molybdopterin + 2 Sulfur-carrier protein (R09395, EC 2.8.1.12). Catalysed by molybdopterin synthase catalytic subunit: FAY30_25280.
4. Molybdopterin <=> Adenylated molybdopterin. ATP + Molybdopterin <=> Diphosphate + Adenylated molybdopterin (R09726, EC 2.7.7.75). Catalysed by molybdopterin adenylyltransferase: FAY30_18400.
5. Adenylated molybdopterin <=> Molybdoenzyme molybdenum cofactor. Adenylated molybdopterin + Molybdate <=> Molybdoenzyme molybdenum cofactor + AMP + H2O (R09735, EC 2.10.1.1). Catalysed by molybdopterin molybdotransferase: FAY30_07505, FAY30_25285, FAY30_25290.

Adenine ribonucleotide biosynthesis, IMP => ADP,ATP (module M00049, complete in this genome):
1. IMP <=> N6-(1,2-Dicarboxyethyl)-AMP. GTP + IMP + L-Aspartate <=> GDP + Orthophosphate + N6-(1,2-Dicarboxyethyl)-AMP (R01135, EC 6.3.4.4). Catalysed by adenylosuccinate synthase: FAY30_25785.
2. N6-(1,2-Dicarboxyethyl)-AMP <=> AMP. N6-(1,2-Dicarboxyethyl)-AMP <=> Fumarate + AMP (R01083, EC 4.3.2.2). Catalysed by adenylosuccinate lyase: purB.
3. AMP <=> ADP. ATP + AMP <=> 2 ADP (R00127, EC 2.7.4.3). Catalysed by adenylate kinase: FAY30_00740.
4. ADP <=> ATP. ATP + NDP <=> ADP + Nucleoside triphosphate (R00331, EC 2.7.4.6). Catalysed by nucleoside-diphosphate kinase: FAY30_15985.

Polyamine biosynthesis, arginine => agmatine => putrescine => spermidine (module M00133, complete in this genome):
1. L-Arginine <=> Agmatine. L-Arginine <=> Agmatine + CO2 (R00566, EC 4.1.1.19). Catalysed by arginine decarboxylase: FAY30_08410.
2. Agmatine <=> Putrescine. Agmatine + H2O <=> Putrescine + Urea (R01157, EC 3.5.3.11). Catalysed by agmatinase: speB (FAY30_13845), speB (FAY30_25170).
3. New starting compound: S-Adenosyl-L-methionine <=> S-Adenosylmethioninamine. S-Adenosyl-L-methionine + H+ <=> S-Adenosylmethioninamine + CO2 (R00178, EC 4.1.1.50). Catalysed by S-adenosylmethionine decarboxylase: FAY30_18225, speD (FAY30_18700).
4. S-Adenosylmethioninamine + Putrescine <=> Spermidine. S-Adenosylmethioninamine + Putrescine <=> 5'-Methylthioadenosine + Spermidine (R01920, EC 2.5.1.16). Catalysed by spermidine synthase: speE (FAY30_25175).

C1-unit interconversion, prokaryotes (module M00140, complete in this genome):
1. Tetrahydrofolate <=> 5,10-Methylenetetrahydrofolate. 5,10-Methylenetetrahydrofolate + Glycine + H2O <=> Tetrahydrofolate + L-Serine (R00945, EC 2.1.2.1). Catalysed by glycine hydroxymethyltransferase: FAY30_13645, FAY30_24980.
2. 5,10-Methylenetetrahydrofolate <=> 5,10-Methenyltetrahydrofolate. 5,10-Methylenetetrahydrofolate + NADP+ <=> 5,10-Methenyltetrahydrofolate + NADPH (R01220, EC 1.5.1.5). Catalysed by methylenetetrahydrofolate dehydrogenase (NADP+) / methenyltetrahydrofolate cyclohydrolase: folD (FAY30_16650).
3. 5,10-Methenyltetrahydrofolate <=> 10-Formyltetrahydrofolate. 5,10-Methenyltetrahydrofolate + H2O <=> 10-Formyltetrahydrofolate + H+ (R01655, EC 3.5.4.9). Catalysed by methylenetetrahydrofolate dehydrogenase (NADP+) / methenyltetrahydrofolate cyclohydrolase: folD.
4. 10-Formyltetrahydrofolate <=> Tetrahydrofolate. Tetrahydrofolate + Formate + ATP <=> ADP + Orthophosphate + 10-Formyltetrahydrofolate (R00943, EC 6.3.4.3). Catalysed by formate--tetrahydrofolate ligase: FAY30_15570.

Formaldehyde assimilation, ribulose monophosphate pathway (module M00345, complete in this genome):
1. D-Ribulose 5-phosphate + Formaldehyde <=> D-arabino-Hex-3-ulose 6-phosphate (R05338, EC 4.1.2.43). Catalysed by 3-hexulose-6-phosphate synthase: FAY30_22685, hxlA (FAY30_23225).
2. D-arabino-Hex-3-ulose 6-phosphate <=> D-Fructose 6-phosphate (R05339, EC 5.3.1.27). Catalysed by 6-phospho-3-hexuloisomerase: FAY30_22680, hxlB (FAY30_22720), hxlB (FAY30_23230).
3. D-Fructose 6-phosphate <=> D-Fructose 1,6-bisphosphate. Reaction R00756 (pfkA), as in step 3 of module M00001.
4. D-Fructose 1,6-bisphosphate <=> D-Glyceraldehyde 3-phosphate. Reaction R01068 (FAY30_25080), as in step 4 of module M00001.

Histidine degradation, histidine => N-formiminoglutamate => glutamate (module M00045, complete in this genome):
1. L-Histidine <=> Urocanate. L-Histidine <=> Urocanate + Ammonia (R01168, EC 4.3.1.3). Catalysed by histidine ammonia-lyase: hutH (FAY30_04380), hutH (FAY30_06010).
2. Urocanate <=> 4-Imidazolone-5-propanoate. 4-Imidazolone-5-propanoate <=> Urocanate + H2O (R02914, EC 4.2.1.49). Catalysed by urocanate hydratase: hutU (FAY30_01150), FAY30_04360, hutU (FAY30_11220).
3. 4-Imidazolone-5-propanoate <=> N-Formimino-L-glutamate. 4-Imidazolone-5-propanoate + H2O <=> N-Formimino-L-glutamate (R02288, EC 3.5.2.7). Catalysed by imidazolonepropionase: FAY30_04370, FAY30_11225.
4. N-Formimino-L-glutamate <=> N-Formyl-L-glutamate. Reaction R02286. No gene is listed for this step.
5. N-Formyl-L-glutamate <=> L-Glutamate. Reaction R00525. No gene is listed for this step.
  Alternative to steps 4-5: N-Formimino-L-glutamate <=> L-Glutamate. N-Formimino-L-glutamate + H2O <=> L-Glutamate + Formamide (R02285, EC 3.5.3.8). Catalysed by formiminoglutamase: FAY30_11230, hutG (FAY30_22650).

Assimilatory sulfate reduction, sulfate => H2S (module M00176, complete in this genome):
1. Sulfate <=> Adenylyl sulfate. ATP + Sulfate <=> Diphosphate + Adenylyl sulfate (R00529, EC 2.7.7.4). Catalysed by sulfate adenylyltransferase: sat (FAY30_11390).
2. Adenylyl sulfate <=> 3'-Phosphoadenylyl sulfate. ATP + Adenylyl sulfate <=> ADP + 3'-Phosphoadenylyl sulfate (R00509, EC 2.7.1.25). Catalysed by adenylylsulfate kinase: cysC (FAY30_11395).
3. 3'-Phosphoadenylyl sulfate <=> Sulfite. Thioredoxin + 3'-Phosphoadenylyl sulfate <=> Thioredoxin disulfide + Sulfite + Adenosine 3',5'-bisphosphate (R02021, EC 1.8.4.8). Catalysed by phosphoadenosine phosphosulfate reductase: FAY30_11380.
4. Sulfite <=> Hydrogen sulfide. Hydrogen sulfide + 3 NADP+ + 3 H2O <=> Sulfite + 3 NADPH + 3 H+ (R00858, EC 1.8.1.2). Catalysed by sulfite reductase (NADPH) flavoprotein alpha-component: FAY30_11410; sulfite reductase (NADPH) hemoprotein beta-component: cysI (FAY30_11415).

Glycine cleavage system (module M00621, complete in this genome):
1. Glycine + Lipoylprotein <=> [Protein]-S8-aminomethyldihydrolipoyllysine + CO2 (R03425, EC 1.4.4.2). Catalysed by glycine cleavage system P protein (glycine dehydrogenase) subunit 1: FAY30_03310, FAY30_03345, FAY30_03380, FAY30_16880; glycine cleavage system P protein (glycine dehydrogenase) subunit 2: FAY30_03315, FAY30_03385, FAY30_16875.
2. [Protein]-S8-aminomethyldihydrolipoyllysine + Tetrahydrofolate <=> Dihydrolipoylprotein + 5,10-Methylenetetrahydrofolate + Ammonia (R04125, EC 2.1.2.10). Catalysed by glycine cleavage system T protein (aminomethyltransferase): gcvT (FAY30_16885).
3. Dihydrolipoylprotein <=> Lipoylprotein. Dihydrolipoylprotein + NAD+ <=> Lipoylprotein + NADH + H+ (R03815, EC 1.8.1.4). Catalysed by dihydrolipoyl dehydrogenase: lpdA.
4. From the substrate of step 2: Glycine + Tetrahydrofolate <=> Ammonia + 5,10-Methylenetetrahydrofolate. Glycine + Tetrahydrofolate + NAD+ <=> 5,10-Methylenetetrahydrofolate + Ammonia + CO2 + NADH + H+ (R01221, EC 1.4.1.27). Catalysed by glycine cleavage system P protein (glycine dehydrogenase) subunit 1: FAY30_03310, FAY30_03345, FAY30_03380, FAY30_16880; glycine cleavage system P protein (glycine dehydrogenase) subunit 2: FAY30_03315, FAY30_03385, FAY30_16875; dihydrolipoyl dehydrogenase: lpdA; glycine cleavage system T protein (aminomethyltransferase): gcvT; glycine cleavage system H protein: gcvH (FAY30_19900).

Galactose degradation, Leloir pathway, galactose => alpha-D-glucose-1P (module M00632, complete in this genome):
1. D-Galactose <=> alpha-D-Galactose (R10619, EC 5.1.3.3). Catalysed by aldose 1-epimerase: FAY30_02970.
2. alpha-D-Galactose <=> alpha-D-Galactose 1-phosphate. ATP + alpha-D-Galactose <=> ADP + alpha-D-Galactose 1-phosphate (R01092, EC 2.7.1.6). Catalysed by galactokinase: FAY30_02960.
3. alpha-D-Galactose 1-phosphate + UDP-glucose <=> UDP-alpha-D-galactose + D-Glucose 1-phosphate. UDP-glucose + alpha-D-Galactose 1-phosphate <=> D-Glucose 1-phosphate + UDP-alpha-D-galactose (R00955, EC 2.7.7.12). Catalysed by UDPglucose--hexose-1-phosphate uridylyltransferase: galT (FAY30_02965).
4. UDP-alpha-D-galactose <=> UDP-glucose. UDP-glucose <=> UDP-alpha-D-galactose (R00291, EC 5.1.3.2). Catalysed by UDP-glucose 4-epimerase: galE (FAY30_21215), galE (FAY30_21300).

Leucine biosynthesis, 2-oxoisovalerate => 2-oxoisocaproate (module M00432, complete in this genome):
1. 3-Methyl-2-oxobutanoic acid + Acetyl-CoA <=> alpha-Isopropylmalate. alpha-Isopropylmalate + CoA <=> Acetyl-CoA + 3-Methyl-2-oxobutanoic acid + H2O (R01213, EC 2.3.3.13). Catalysed by 2-isopropylmalate synthase: FAY30_05500, FAY30_12450.
2. alpha-Isopropylmalate => (2R,3S)-3-Isopropylmalate. alpha-Isopropylmalate <=> 2-Isopropylmaleate + H2O (R03968, EC 4.2.1.33). Catalysed by 3-isopropylmalate/(R)-2-methylmalate dehydratase large subunit: leuC (FAY30_05490); 3-isopropylmalate/(R)-2-methylmalate dehydratase small subunit: leuD (FAY30_05485). Then: (2R,3S)-3-Isopropylmalate <=> 2-Isopropylmaleate + H2O (R04001, EC 4.2.1.33). Catalysed by 3-isopropylmalate/(R)-2-methylmalate dehydratase large subunit: leuC; 3-isopropylmalate/(R)-2-methylmalate dehydratase small subunit: leuD.
3. (2R,3S)-3-Isopropylmalate <=> 4-Methyl-2-oxopentanoate. (2R,3S)-3-Isopropylmalate + NAD+ <=> (2S)-2-Isopropyl-3-oxosuccinate + NADH + H+ (R04426, EC 1.1.1.85). Catalysed by 3-isopropylmalate dehydrogenase: leuB (FAY30_05495). Then: 4-Methyl-2-oxopentanoate + CO2 <=> (2S)-2-Isopropyl-3-oxosuccinate (R01652). Non-enzymatic.

Fatty acid biosynthesis, initiation (module M00082, complete in this genome):
1. Acetyl-CoA <=> Malonyl-CoA. ATP + Acetyl-CoA + HCO3- <=> ADP + Orthophosphate + Malonyl-CoA (R00742, EC 6.4.1.2). Catalysed by acetyl-CoA carboxylase, biotin carboxylase subunit: FAY30_08645, accC (FAY30_16665); acetyl-CoA carboxylase carboxyl transferase subunit alpha: accA (FAY30_18310); acetyl-CoA carboxylase carboxyl transferase subunit beta: FAY30_18315; acetyl-CoA carboxylase biotin carboxyl carrier protein: FAY30_08650, accB (FAY30_16670).
2. Malonyl-CoA <=> Malonyl-[acyl-carrier protein]. Malonyl-CoA + Acyl-carrier protein <=> CoA + Malonyl-[acyl-carrier protein] (R01626, EC 2.3.1.39). Catalysed by [acyl-carrier-protein] S-malonyltransferase: fabD (FAY30_09005).
3. From the substrate of step 1: Acetyl-CoA <=> Acetyl-[acyl-carrier protein]. Reaction R01624. No gene is listed for this step.
4. Acetyl-[acyl-carrier protein] + Malonyl-[acyl-carrier protein] <=> Acetoacetyl-[acp]. Reaction R04355 (fabF), as in step 1 of module M00083.
  Alternative to steps 3-4: Acetyl-CoA + Malonyl-[acyl-carrier protein] <=> Acetoacetyl-[acp]. Acetyl-CoA + Malonyl-[acyl-carrier protein] <=> Acetoacetyl-[acp] + CoA + CO2 (R10707, EC 2.3.1.180). Catalysed by 3-oxoacyl-[acyl-carrier-protein] synthase III: FAY30_07565, FAY30_19195.

dTDP-L-Rha biosynthesis, Glc-1P => dTDP-L-Rha (module M00793, complete in this genome):
1. D-Glucose 1-phosphate <=> dTDP-glucose. dTTP + D-Glucose 1-phosphate <=> Diphosphate + dTDP-glucose (R02328, EC 2.7.7.24). Catalysed by glucose-1-phosphate thymidylyltransferase: FAY30_03150, rfbA (FAY30_24330).
2. dTDP-glucose <=> dTDP-4-oxo-6-deoxy-D-glucose. dTDP-glucose <=> dTDP-4-oxo-6-deoxy-D-glucose + H2O (R06513, EC 4.2.1.46). Catalysed by dTDP-glucose 4,6-dehydratase: rfbB (FAY30_03145), rfbB (FAY30_24315).
3. dTDP-4-oxo-6-deoxy-D-glucose <=> dTDP-4-dehydro-beta-L-rhamnose (R06514, EC 5.1.3.13). Catalysed by dTDP-4-dehydrorhamnose 3,5-epimerase: rfbC (FAY30_03135), rfbC (FAY30_24325).
4. dTDP-4-dehydro-beta-L-rhamnose <=> dTDP-L-rhamnose. dTDP-L-rhamnose + NADP+ <=> dTDP-4-dehydro-beta-L-rhamnose + NADPH + H+ (R02777, EC 1.1.1.133). Catalysed by dTDP-4-dehydrorhamnose reductase: rfbD (FAY30_03140), rfbD (FAY30_24320).

Glycogen biosynthesis, glucose-1P => glycogen/starch (module M00854, complete in this genome):
1. D-Glucose 1-phosphate <=> UDP-glucose. UTP + D-Glucose 1-phosphate <=> Diphosphate + UDP-glucose (R00289, EC 2.7.7.9). Catalysed by UTP--glucose-1-phosphate uridylyltransferase: galU (FAY30_11250), galU (FAY30_20770), galU (FAY30_21115), galU (FAY30_24385).
2. UDP-glucose <=> Amylose. Reaction R00292. No gene is listed for this step.
3. From the substrate of step 1: D-Glucose 1-phosphate <=> ADP-glucose. ATP + D-Glucose 1-phosphate <=> Diphosphate + ADP-glucose (R00948, EC 2.7.7.27). Catalysed by glucose-1-phosphate adenylyltransferase: FAY30_14225, FAY30_18985, FAY30_18990.
4. ADP-glucose <=> Amylose. ADP-glucose + Amylose <=> ADP + Amylose (R02421, EC 2.4.1.21). Catalysed by starch synthase: glgA (FAY30_18980).
5. Amylose <=> Starch (R02110, EC 2.4.1.18). Catalysed by 1,4-alpha-glucan branching enzyme: glgB (FAY30_18995).

Proline metabolism (module M00972, complete in this genome):
1. L-Ornithine <=> L-Glutamate 5-semialdehyde. L-Ornithine + 2-Oxoglutarate <=> L-Glutamate 5-semialdehyde + L-Glutamate (R00667, EC 2.6.1.13). Catalysed by ornithine--oxo-acid transaminase: FAY30_03790, FAY30_19630.
2. L-Glutamate 5-semialdehyde <=> (S)-1-Pyrroline-5-carboxylate. L-Glutamate 5-semialdehyde <=> (S)-1-Pyrroline-5-carboxylate + H2O (R03314). Non-enzymatic.
3. (S)-1-Pyrroline-5-carboxylate <=> L-Proline. L-Proline + NAD+ <=> (S)-1-Pyrroline-5-carboxylate + NADH + H+ (R01248, EC 1.5.1.2). Catalysed by pyrroline-5-carboxylate reductase: FAY30_02290, proC (FAY30_06800), proC (FAY30_16460). Alternatively: L-Proline + NADP+ <=> (S)-1-Pyrroline-5-carboxylate + NADPH + H+ (R01251, EC 1.5.1.2). Catalysed by pyrroline-5-carboxylate reductase: FAY30_02290, proC.
4. L-Proline <=> (S)-1-Pyrroline-5-carboxylate. L-Proline + Quinone <=> (S)-1-Pyrroline-5-carboxylate + Hydroquinone (R01253, EC 1.5.5.2). Catalysed by proline dehydrogenase: FAY30_13435.

Thiamine salvage pathway, HMP/HET => TMP (module M00899, complete in this genome):
1. 5-(2-Hydroxyethyl)-4-methylthiazole <=> 4-Methyl-5-(2-phosphooxyethyl)thiazole. ATP + 5-(2-Hydroxyethyl)-4-methylthiazole <=> ADP + 4-Methyl-5-(2-phosphooxyethyl)thiazole (R04448, EC 2.7.1.50). Catalysed by hydroxyethylthiazole kinase: thiM (FAY30_11260).
2. New starting compound: 4-Amino-5-hydroxymethyl-2-methylpyrimidine <=> 4-Amino-2-methyl-5-(phosphooxymethyl)pyrimidine. ATP + 4-Amino-5-hydroxymethyl-2-methylpyrimidine <=> ADP + 4-Amino-2-methyl-5-(phosphooxymethyl)pyrimidine (R03471, EC 2.7.1.49). Catalysed by hydroxymethylpyrimidine/phosphomethylpyrimidine kinase: thiD (FAY30_11265).
3. 4-Amino-2-methyl-5-(phosphooxymethyl)pyrimidine <=> 4-Amino-5-hydroxymethyl-2-methylpyrimidine diphosphate. ATP + 4-Amino-2-methyl-5-(phosphooxymethyl)pyrimidine <=> ADP + 4-Amino-5-hydroxymethyl-2-methylpyrimidine diphosphate (R04509, EC 2.7.4.7). Catalysed by hydroxymethylpyrimidine/phosphomethylpyrimidine kinase: thiD.
4. 4-Amino-5-hydroxymethyl-2-methylpyrimidine diphosphate + 4-Methyl-5-(2-phosphooxyethyl)thiazole <=> Thiamin monophosphate. 4-Amino-5-hydroxymethyl-2-methylpyrimidine diphosphate + 4-Methyl-5-(2-phosphooxyethyl)thiazole <=> Diphosphate + Thiamin monophosphate (R03223, EC 2.5.1.3). Catalysed by thiamine-phosphate pyrophosphorylase: FAY30_11270.

Serine biosynthesis, glycerate-3P => serine (module M00020, complete in this genome):
1. 3-Phospho-D-glycerate <=> 3-Phosphonooxypyruvate. 3-Phospho-D-glycerate + NAD+ <=> 3-Phosphonooxypyruvate + NADH + H+ (R01513, EC 1.1.1.95). Catalysed by D-3-phosphoglycerate dehydrogenase / 2-oxoglutarate reductase: FAY30_01185, FAY30_03840, FAY30_14035, FAY30_19285.
2. 3-Phosphonooxypyruvate <=> O-Phospho-L-serine. O-Phospho-L-serine + 2-Oxoglutarate <=> 3-Phosphonooxypyruvate + L-Glutamate (R04173, EC 2.6.1.52). Catalysed by phosphoserine aminotransferase: serC (FAY30_14130).
3. O-Phospho-L-serine <=> L-Serine. O-Phospho-L-serine + H2O <=> L-Serine + Orthophosphate (R00582, EC 3.1.3.3). Catalysed by phosphoserine phosphatase: FAY30_14220.

C10-C20 isoprenoid biosynthesis, bacteria (module M00364, complete in this genome):
1. Dimethylallyl diphosphate + Isopentenyl diphosphate <=> Geranyl diphosphate. Dimethylallyl diphosphate + Isopentenyl diphosphate <=> Diphosphate + Geranyl diphosphate (R01658, EC 2.5.1.1). Catalysed by geranylgeranyl diphosphate synthase, type II: FAY30_16635.
2. Geranyl diphosphate + Isopentenyl diphosphate <=> trans,trans-Farnesyl diphosphate. Geranyl diphosphate + Isopentenyl diphosphate <=> Diphosphate + trans,trans-Farnesyl diphosphate (R02003, EC 2.5.1.10). Catalysed by geranylgeranyl diphosphate synthase, type II: FAY30_16635.
3. trans,trans-Farnesyl diphosphate + Isopentenyl diphosphate <=> Geranylgeranyl diphosphate. trans,trans-Farnesyl diphosphate + Isopentenyl diphosphate <=> Diphosphate + Geranylgeranyl diphosphate (R02061, EC 2.5.1.29). Catalysed by geranylgeranyl diphosphate synthase, type II: FAY30_16635.

Proline biosynthesis, glutamate => proline (module M00015, complete in this genome):
1. L-Glutamate <=> L-Glutamyl 5-phosphate. ATP + L-Glutamate <=> ADP + L-Glutamyl 5-phosphate (R00239, EC 2.7.2.11). Catalysed by glutamate 5-kinase: FAY30_13255.
2. L-Glutamyl 5-phosphate <=> L-Glutamate 5-semialdehyde. L-Glutamate 5-semialdehyde + Orthophosphate + NADP+ <=> L-Glutamyl 5-phosphate + NADPH + H+ (R03313, EC 1.2.1.41). Catalysed by glutamate-5-semialdehyde dehydrogenase: FAY30_13250.
3. L-Glutamate 5-semialdehyde <=> (S)-1-Pyrroline-5-carboxylate. L-Glutamate 5-semialdehyde <=> (S)-1-Pyrroline-5-carboxylate + H2O (R03314). Non-enzymatic.
4. (S)-1-Pyrroline-5-carboxylate <=> L-Proline. Reaction R01251 (FAY30_02290, proC), as in step 3 of module M00972.

Pyruvate oxidation, pyruvate => acetyl-CoA (module M00307, complete in this genome):
1. Pyruvate + Thiamin diphosphate => 2-(alpha-Hydroxyethyl)thiamine diphosphate. Pyruvate + Thiamin diphosphate <=> 2-(alpha-Hydroxyethyl)thiamine diphosphate + CO2 (R00014, EC 1.2.4.1, 2.2.1.6). Catalysed by pyruvate dehydrogenase E1 component subunit alpha: pdhA (FAY30_08375); pyruvate dehydrogenase E1 component subunit beta: FAY30_08380; acetolactate synthase I/II/III large subunit: ilvB, FAY30_11895, FAY30_19355; acetolactate synthase I/III small subunit: ilvN.
2. 2-(alpha-Hydroxyethyl)thiamine diphosphate + Enzyme N6-(lipoyl)lysine <=> [Dihydrolipoyllysine-residue acetyltransferase] S-acetyldihydrolipoyllysine + Thiamin diphosphate (R03270, EC 1.2.4.1). Catalysed by pyruvate dehydrogenase E1 component subunit alpha: pdhA; pyruvate dehydrogenase E1 component subunit beta: FAY30_08380.
3. [Dihydrolipoyllysine-residue acetyltransferase] S-acetyldihydrolipoyllysine => Acetyl-CoA + Enzyme N6-(dihydrolipoyl)lysine. Acetyl-CoA + Enzyme N6-(dihydrolipoyl)lysine <=> CoA + [Dihydrolipoyllysine-residue acetyltransferase] S-acetyldihydrolipoyllysine (R02569, EC 2.3.1.12). Catalysed by pyruvate dehydrogenase E2 component (dihydrolipoyllysine-residue acetyltransferase): FAY30_08385, FAY30_21145.
  Alternative to steps 1-3: Pyruvate <=> Acetyl-CoA. Pyruvate + CoA + NAD+ <=> Acetyl-CoA + CO2 + NADH + H+ (R00209, EC 1.2.1.104). Catalysed by pyruvate dehydrogenase E1 component subunit alpha: pdhA; pyruvate dehydrogenase E1 component subunit beta: FAY30_08380; dihydrolipoyl dehydrogenase: lpdA; pyruvate dehydrogenase E2 component (dihydrolipoyllysine-residue acetyltransferase): FAY30_08385, FAY30_21145. Alternatively: 2 Reduced ferredoxin + Acetyl-CoA + CO2 + 2 H+ <=> 2 Oxidized ferredoxin + Pyruvate + CoA (R01196, EC 1.2.7.1, 1.2.7.11). Catalysed by pyruvate ferredoxin oxidoreductase alpha subunit: FAY30_08100, FAY30_13635; pyruvate ferredoxin oxidoreductase gamma subunit: FAY30_08095, FAY30_13630; 2-oxoglutarate/2-oxoacid ferredoxin oxidoreductase subunit alpha: vorB, FAY30_09425; 2-oxoglutarate/2-oxoacid ferredoxin oxidoreductase subunit beta: FAY30_06760, FAY30_09430.
4. Enzyme N6-(dihydrolipoyl)lysine <=> Enzyme N6-(lipoyl)lysine. Reaction R07618 (lpdA), as in step 3 of module M00011.

Phosphatidylethanolamine (PE) biosynthesis, PA => PS => PE (module M00093, complete in this genome):
1. Phosphatidate <=> CDP-diacylglycerol. CTP + Phosphatidate <=> Diphosphate + CDP-diacylglycerol (R01799, EC 2.7.7.41). Catalysed by phosphatidate cytidylyltransferase: FAY30_09205.
2. CDP-diacylglycerol <=> Phosphatidylserine. CDP-diacylglycerol + L-Serine <=> CMP + Phosphatidylserine (R01800, EC 2.7.8.8). Catalysed by CDP-diacylglycerol---serine O-phosphatidyltransferase: pssA (FAY30_10570), pssA (FAY30_12305), pssA (FAY30_17430).
3. Phosphatidylserine <=> Phosphatidylethanolamine. Phosphatidylserine <=> Phosphatidylethanolamine + CO2 (R02055, EC 4.1.1.65). Catalysed by phosphatidylserine decarboxylase: FAY30_17425.

Arginine biosynthesis, ornithine => arginine (module M00844, complete in this genome):
1. Carbamoyl phosphate + L-Ornithine <=> L-Citrulline. Carbamoyl phosphate + L-Ornithine <=> Orthophosphate + L-Citrulline (R01398, EC 2.1.3.3). Catalysed by ornithine carbamoyltransferase: argF (FAY30_06285).
2. L-Citrulline + L-Aspartate <=> N-(L-Arginino)succinate. ATP + L-Citrulline + L-Aspartate <=> AMP + Diphosphate + N-(L-Arginino)succinate (R01954, EC 6.3.4.5). Catalysed by argininosuccinate synthase: FAY30_06290.
3. N-(L-Arginino)succinate <=> L-Arginine + Fumarate. N-(L-Arginino)succinate <=> Fumarate + L-Arginine (R01086, EC 4.3.2.1). Catalysed by argininosuccinate lyase: argH (FAY30_03660), argH (FAY30_06295).

Lipoic acid biosynthesis, animals and bacteria, octanoyl-ACP => dihydrolipoyl-H => dihydrolipoyl-E2 (module M00883, complete in this genome):
1. Octanoyl-[acp] <=> [Glycine cleavage system H]-N6-octanoyl-L-lysine. Octanoyl-[acp] + Glycine cleavage system H <=> [Glycine cleavage system H]-N6-octanoyl-L-lysine + Acyl-carrier protein (R12428, EC 2.3.1.181). Catalysed by lipoyl(octanoyl) transferase: FAY30_16865.
